Carotenoid biosynthesis in Rhodococcus pyridinivorans SB3094
Subsystem of KBase model GCF_000511305.1, a genome-scale metabolic model of Rhodococcus pyridinivorans SB3094. It holds 3 reactions and 2 genes.
The model file names no subsystems; reactions are grouped by the subsystem or pathway that their identifiers have in BiGG, VMH, KEGG or MetaCyc, so a group may be only a fragment of its pathway.

1. Geranylgeranyl-diphosphate:geranylgeranyl-diphosphate geranylgeranyltransferase, EC 2.5.1.32, 2.5.1.99
   2 Geranylgeranyl diphosphate => PPi + H+ + Prephytoene diphosphate  (cytosol)
   Genes: Y013_RS16530 and Y013_RS05675

2. prephytoene diphosphate:geranylgeranyl-diphosphate geranylgeranyltransferase, EC 2.5.1.32
   Prephytoene diphosphate => PPi + H+ + 15-cis-Phytoene  (cytosol)
   Genes: Y013_RS16530 and Y013_RS05675

3. prephytoene diphosphate:geranylgeranyl-diphosphate geranylgeranyltransferase, EC 2.5.1.32
   Prephytoene diphosphate => PPi + H+ + Phytoene  (cytosol)
   Genes: Y013_RS16530 and Y013_RS05675

Genes: Y013_RS16530, Y013_RS05675